modelTryMod (ZenglerLab/Thauera): Reactions with no subsystem (part 3 of 5)
Organism: an organism or community that the file does not name
912 reactions and 505 genes.

reaction | equation | compartment | EC | gene rule | PMID
CYTBMQOR2pp: Cytochrome b Menaquinone oxidoreductase | Menaquinol 8 [cytosol] + 2 Ferricytochrome b [cytosol] ⇌ 2 H+ [periplasm] + Menaquinone 8 [cytosol] + 2 Ferrocytochrome c [cytosol] | several | - | TMZ1T_RS15075 | -
CYO1b | 0.5 O2 + 2 Ferrocytochrome c → H2O + 2 Ferricytochrome c | cytosol | - | ((TMZ1T_RS06260) and (TMZ1T_RS06265) and (TMZ1T_RS06270) and (TMZ1T_RS06275)) or ((TMZ1T_RS05100) and (TMZ1T_RS05090) and (TMZ1T_RS05095) and (TMZ1T_RS05085)) | -
CYO1_KT: Ubiquinol cytochrome c reductase | 2 H+ [cytosol] + Ubiquinol-8 [cytosol] + 2 Ferricytochrome c [cytosol] → 2 H+ [periplasm] + Ubiquinone-8 [cytosol] + 2 Ferrocytochrome c [cytosol] | several | - | (TMZ1T_RS06900) and (TMZ1T_RS06895) and (TMZ1T_RS06890) | -
CYTBCYTC: Cytochrome b Cytochrome c electron transfer | Ferrocytochrome c + Ferricytochrome c ⇌ Ferricytochrome b + Ferrocytochrome C | cytosol | - | TMZ1T_RS17030 | -
NO3R3pp: Nitrate reductase (Cytochrome c) periplasmic | 4 H+ [cytosol] + Nitrate [cytosol] + 2 Ferrocytochrome C [cytosol] ⇌ 2 H+ [periplasm] + H2O [cytosol] + Nitrite [cytosol] + 2 Ferricytochrome c [cytosol] | several | - | - | -
NO2t2rpp: Nitrite transport in via proton symport, reversible (periplasm) | H+ [periplasm] + Nitrite [periplasm] ⇌ H+ [cytosol] + Nitrite [cytosol] | several | - | TMZ1T_RS12575 | -
NO3t7pp: Nitrate transport in via nitrite antiport (periplasm) | Nitrate [periplasm] + Nitrite [cytosol] → Nitrite [periplasm] + Nitrate [cytosol] | several | - | TMZ1T_RS12575 | -
NO2tex: Nitrite transport via diffusion (extracellular to periplasm) | Nitrite [extracellular space] ⇌ Nitrite [periplasm] | several | - | TMZ1T_RS16795 | -
NO3R1pp: Nitrate reductase (Ubiquinol-8) (periplasm) | 2 H+ [cytosol] + Ubiquinol-8 [cytosol] + Nitrate [cytosol] → 2 H+ [periplasm] + H2O [cytosol] + Ubiquinone-8 [cytosol] + Nitrite [cytosol] | several | - | (TMZ1T_RS12570) and (TMZ1T_RS12565) and (TMZ1T_RS12560) and (TMZ1T_RS12555) | -
NPPDO: 2-nitropropane dioxygenase | O2 + 2 2-Nitropropane ⇌ 2 H+ + 2 Nitrite + 2 Acetone | cytosol | 1.13.11.32, 1.13.12.16 | TMZ1T_RS05785 | -
NARK: Nitrite transport, extracellular | Nitrite [cytosol] ⇌ Nitrite [extracellular space] | several | - | TMZ1T_RS00785 | -
NO2t2r: Nitrite transport in via proton symport, reversible | Nitrite [extracellular space] + H+ [extracellular space] ⇌ H+ [cytosol] + Nitrite [cytosol] | several | - | TMZ1T_RS12575 | -
NAsyn: Ferredoxin-nitrate reductase | 2 H+ + Nitrate + 2 Reduced ferredoxin ⇌ H2O + Nitrite + 2 Oxidized ferredoxin | cytosol | - | TMZ1T_RS05600 | -
FNOR: Ferredoxin---NADP+ reductase | H+ + NADP+ + 2 Reduced ferredoxin ⇌ NADPH + 2 Oxidized ferredoxin | cytosol | 1.18.1.2 | - | -
NO3t7: Nitrate transport in via nitrite antiport | Nitrate [extracellular space] + Nitrite [cytosol] ⇌ Nitrite [extracellular space] + Nitrate [cytosol] | several | - | TMZ1T_RS12575 | -
NO3t2: Nitrate transport in via proton symport | H+ [extracellular space] + Nitrate [extracellular space] ⇌ H+ [cytosol] + Nitrate [cytosol] | several | - | TMZ1T_RS05590 | -
NO3t2pp: Nitrate transport in via proton symport (periplasm) | H+ [periplasm] + Nitrate [periplasm] ⇌ H+ [cytosol] + Nitrate [cytosol] | several | - | TMZ1T_RS12580 | -
NTR3B: Nitrate reductase | 2 H+ [cytosol] + Nitrate [cytosol] + Menaquinol 7 [cytosol] ⇌ 2 H+ [extracellular space] + H2O [cytosol] + Nitrite [cytosol] + Menaquinone 7 [cytosol] | several | - | - | -
NADPHQR3: NADPH Quinone Reductase (Menaquinone-8) | H+ + Menaquinone 8 + NADPH ⇌ NADP+ + Menaquinol 8 | cytosol | - | TMZ1T_RS13260 | -
NORZpp: Nitric Oxide reductase (cytochrome b) periplasmic | 2 Nitric oxide [periplasm] + Menaquinol 8 [cytosol] ⇌ H2O [periplasm] + Menaquinone 8 [cytosol] + Nitrous oxide [periplasm] | several | - | TMZ1T_RS12385 | -
PPPGO2: Protoporphyrinogen oxidase (anaerobic, menaquinone) | Protoporphyrinogen IX + 3 Menaquinone 8 ⇌ Protoporphyrin + 3 Menaquinol 8 | cytosol | - | TMZ1T_RS00650 | -
TMAOR1e: Trimethylamine N-oxide reductase (menaquinol 8) | H+ [extracellular space] + Trimethylamine N-oxide [extracellular space] + Menaquinol 8 [cytosol] ⇌ Trimethylamine [extracellular space] + Menaquinone 8 [cytosol] + H2O [extracellular space] | several | - | (TMZ1T_RS13040) and (TMZ1T_RS13045) | -
FCLT: Ferrochelatase | Protoporphyrin + Fe2+ → 2 H+ + Protoheme | cytosol | 4.99.1.1 | TMZ1T_RS08510 | -
INSCR: Inositol catabolic reactions lumped | ATP + 2-Inosose ⇌ 2 H+ + Dihydroxyacetone phosphate + ADP + Malonate semialdehyde | cytosol | - | - | -
MGSA: Methylglyoxal synthase | Dihydroxyacetone phosphate ⇌ Phosphate + Methylglyoxal | cytosol | 4.2.3.3 | (TMZ1T_RS13655) or (spontaneous) | -
ALR2: Aldose reductase (methylglyoxal) | H+ + Methylglyoxal + NADPH → NADP+ + Acetol cytosol | cytosol | 1.1.1, 1.1.1.- | (TMZ1T_RS08140) or (TMZ1T_RS19725) | -
ALR3: Aldose reductase (acetol) | H+ + NADPH + Acetol cytosol ⇌ NADP+ + (S)-Propane-1,2-diol | cytosol | - | - | -
LCARS: Lacaldehyde reductase (S-propane-1,2-diol forming) | H+ + L-Lactaldehyde + NADH ⇌ NAD+ + (S)-Propane-1,2-diol | cytosol | 1.1.1.77 | - | -
GLYOX_1: Glyoxalase I; Ni-dependent | (R)-S-Lactoylglutathione ⇌ Reduced glutathione + Methylglyoxal | cytosol | 4.4.1.5 | TMZ1T_RS05775 | -
GRXR: Glutaredoxin reductase | 2 Reduced glutathione + Glutaredoxin (oxidized) → Glutaredoxin (reduced) + Oxidized glutathione | cytosol | 1.8.4.2 | (TMZ1T_RS07015) or (TMZ1T_RS07595) | -
LALDO: D-Lactaldehyde NAD+ oxidoreductase (glutathione-formylating) | Reduced glutathione + NAD+ + D-Lactaldehyde ⇌ H+ + (R)-S-Lactoylglutathione + NADH | cytosol | - | - | -
BZt: Benzoate transport (diffusion) | Benzoate [extracellular space] ⇌ Benzoate [cytosol] | several | - | none (spontaneous) | -
I2FE2SS2: ISC [2Fe-2S] Synthesis II | 2 IscS with bound sulfur + IscU with bound [2Fe-2S] cluster + FADH2 + 2 Fe2+ → 6 H+ + IscU with two bound [2Fe-2S] clusters + 2 IscS sulfur acceptor protein + FAD | cytosol | - | (TMZ1T_RS10910) and (TMZ1T_RS10905) | -
I4FE4SR: ISC [4Fe-4S] Reduction | 2 H+ + FADH2 + IscU with two bound [2Fe-2S] clusters → IscU with bound [4Fe-4S] cluster + FAD | cytosol | - | ((TMZ1T_RS09390) and (TMZ1T_RS10910)) or ((TMZ1T_RS10900) and (TMZ1T_RS10905)) | -
I4FE4ST: ISC [4Fe-4S] Transfer | 4 H+ + IscU with bound [4Fe-4S] cluster → IscU scaffold protein + [4Fe-4S] iron-sulfur cluster | cytosol | - | (TMZ1T_RS10910) and (TMZ1T_RS10905) | -
I2FE2SR: ISC [2Fe-2S] regeneration | IscS with bound sulfur + [2Fe-1S] desulfurated iron-sulfur cluster + IscU scaffold protein → 4 H+ + IscU with bound [2Fe-2S] cluster + IscS sulfur acceptor protein | cytosol | - | ((TMZ1T_RS09390) and (TMZ1T_RS10910)) or ((TMZ1T_RS10900) and (TMZ1T_RS10905)) | -
I2FE2ST: ISC [2Fe-2S] Transfer | 4 H+ + IscU with bound [2Fe-2S] cluster → [2Fe-2S] iron-sulfur cluster + IscU scaffold protein | cytosol | - | (TMZ1T_RS10910) and (TMZ1T_RS10905) | -
DHNAOT: 1,4-dihydroxy-2-naphthoate octaprenyltransferase | 1,4-Dihydroxy-2-naphthoate + All-trans-Octaprenyl diphosphate ⇌ H+ + Diphosphate + 2-Demethylmenaquinone 8 + CO2 | cytosol | - | TMZ1T_RS00825 | -
TALA: Transaldolase | Glyceraldehyde 3-phosphate + Sedoheptulose 7-phosphate ⇌ D-Erythrose 4-phosphate + D-Fructose 6-phosphate | cytosol | 2.2.1.2 | - | -
PFK_ppi: Phosphofructokinase (ppi-dependent) | Diphosphate + D-Fructose 6-phosphate ⇌ H+ + Phosphate + D-Fructose 1,6-bisphosphate | cytosol | 2.7.1.90 | TMZ1T_RS15455 | -
PFK: Phosphofructokinase | ATP + D-Fructose 6-phosphate ⇌ H+ + ADP + D-Fructose 1,6-bisphosphate | cytosol | 2.7.1.11 | TMZ1T_RS15455 | -
MAN6PI: Mannose-6-phosphate isomerase | D-Mannose 6-phosphate ⇌ D-Fructose 6-phosphate | cytosol | 5.3.1.8 | TMZ1T_RS10570 | -
ALCD19y: Alcohol dehydrogenase glycerol NADP | H+ + D-Glyceraldehyde + NADPH ⇌ NADP+ + Glycerol | cytosol | 1.1.1.2, 1.1.1.21, 1.1.1.372 | TMZ1T_RS08140 | -
GLYALDDr: D-Glyceraldehyde dehydrogenase | D-Glyceraldehyde + NAD+ + H2O ⇌ 2 H+ + (R)-Glycerate + NADH | cytosol | 1.2.1.3 | (TMZ1T_RS14245) or (TMZ1T_RS13680) | -
PEPCK_re: Phosphoenolpyruvate carboxykinase (GTP) | Oxaloacetate + GTP ⇌ Phosphoenolpyruvate + GDP + CO2 | cytosol | 4.1.1.32 | TMZ1T_RS05340 | -
PPCK: Phosphoenolpyruvate carboxykinase | ATP + Oxaloacetate ⇌ Phosphoenolpyruvate + ADP + CO2 | cytosol | 4.1.1.49 | TMZ1T_RS05340 | -
VALDHr: Valine dehydrogenase | NAD+ + H2O + L-Valine ⇌ H+ + Ammonium + 3-Methyl-2-oxobutanoate + NADH | cytosol | 1.4.1.23, 1.4.1.9 | TMZ1T_RS05080 | -
3M2OBLOXRD: 3-Methyl-2-oxobutanoate:lipoamide oxidoreductase(decarboxylating and acceptor-2-methylpropanoylating) | H+ + 3-Methyl-2-oxobutanoate + Lipoamide ⇌ CO2 + S-(2-Methylpropanoyl)-dihydrolipoamide | cytosol | 1.2.4.4 | (TMZ1T_RS09755) and (TMZ1T_RS09750) | -
VALabc: L-valine transport via ABC system | L-Valine [extracellular space] + ATP [cytosol] + H2O [cytosol] ⇌ H+ [cytosol] + ADP [cytosol] + Phosphate [cytosol] + L-Valine [cytosol] | several | - | (TMZ1T_RS15040) and (TMZ1T_RS11775) and (TMZ1T_RS11770) and (TMZ1T_RS11760) and (TMZ1T_RS02920) | -
MMSAD2: Methylmalonate-semialdehyde dehydrogenase (propanol) | NAD+ + Propanal + CoA ⇌ H+ + Propanoyl-CoA + NADH | cytosol | 1.2.1.87 | (TMZ1T_RS14865) or (TMZ1T_RS10305) | -
MMSDHir: Methylmalonate semialdehyde dehydrogenase acylating | NAD+ + CoA + S Methylmalonate semialdehyde ⇌ Propanoyl-CoA + NADH + CO2 | cytosol | - | - | -
PACCOAL2: Phenylacetate-CoA ligase (hydroxyphenylacetate) | ATP + CoA + 4-Hydroxyphenylacetate ⇌ Diphosphate + AMP + 4 Hydroxyphenylacetyl CoA | cytosol | 6.2.1.- | (TMZ1T_RS16215) or (TMZ1T_RS15745) | -
PACCOAE: Ring 1,2-phenylacetyl-CoA epoxidase (NADPH) | H+ + Phenylacetyl-CoA + O2 + NADPH → NADP+ + H2O + Ring 1,2-epoxyphenylacetyl-CoA | cytosol | - | (TMZ1T_RS07390) and (TMZ1T_RS07395) and (TMZ1T_RS07400) and (TMZ1T_RS07405) and (TMZ1T_RS07410) | -
REPHACCOAI: Ring 1,2-epoxyphenylacetyl-CoA isomerase (oxepin-CoA forming) | Ring 1,2-epoxyphenylacetyl-CoA ⇌ 2-oxepin-2(3H)-ylideneacetyl-CoA | cytosol | - | TMZ1T_RS07440 | -
PHACOAOR: Phenylacetyl-CoA oxygenase/reductase | Phenylacetyl-CoA + O2 + Hydrogen → 1,2-Dihydroxy-1,2-dihydrophenylacetyl-CoA | cytosol | - | (TMZ1T_RS07390) and (TMZ1T_RS07395) and (TMZ1T_RS07400) and (TMZ1T_RS07405) and (TMZ1T_RS07410) | -
DHPACCOAHIT: 1,2-Dihydroxy-1,2-dihydrophenylacetyl-CoA Hydratase/Isomerase/Ketothiolase complex | 2 H2O + CoA + 1,2-Dihydroxy-1,2-dihydrophenylacetyl-CoA → H+ + Acetyl-CoA + (3S)-3-Hydroxyadipyl-CoA + Hydrogen | cytosol | - | (TMZ1T_RS07420) and (TMZ1T_RS07440) and (TMZ1T_RS07885) | -
NAD_H2: NAD-linked hydrogenase | H+ + NADH ⇌ NAD+ + Hydrogen | cytosol | 1.12.1.2, 1.12.1.5 | (TMZ1T_RS11115) and (TMZ1T_RS11130) and (TMZ1T_RS11125) and (TMZ1T_RS11120) | -
PHACTE: Phenylacetyl CoA thioesterase | Phenylacetyl-CoA + H2O ⇌ Phenylacetic acid + CoA | cytosol | 3.1.2, 3.1.2.-, 3.1.2.20 | TMZ1T_RS11845 | -
PACt3: Phenylacetic acid transport via sodium symport MSF | Sodium [periplasm] + Phenylacetic acid [periplasm] ⇌ Phenylacetic acid [cytosol] + Sodium [cytosol] | several | - | (TMZ1T_RS02695) or (TMZ1T_RS06185) or (TMZ1T_RS12630) or (TMZ1T_RS16875) | -
CEPA: Cellobiose phosphorylase | Phosphate + CellobioseO11 ⇌ D-Glucose + D-Glucose 1-phosphate | cytosol | 2.4.1.20 | - | -
MLTG1: Maltodextrin glucosidase (maltotriose) | H2O + Maltotriose ⇌ Maltose + D-Glucose | cytosol | 3.2.1.20 | TMZ1T_RS10180 | -
MLTG5: Maltodextrin glucosidase (maltoheptaose) | H2O + Maltoheptaose ⇌ D-Glucose + Maltohexaose | cytosol | 3.2.1.20 | TMZ1T_RS10180 | -
MLTG3: Maltodextrin glucosidase (maltopentaose) | Maltopentaose + H2O ⇌ D-Glucose + Maltotetraose | cytosol | 3.2.1.20, 3.2.1.74 | TMZ1T_RS10180 | -
MLTG4: Maltodextrin glucosidase (maltohexaose) | Maltohexaose + H2O ⇌ D-Glucose + Maltopentaose | cytosol | 3.2.1.20 | TMZ1T_RS10180 | -
MALT: Alpha glucosidase | Maltose + H2O ⇌ 2 D-Glucose | cytosol | 3.2.1.20 | TMZ1T_RS10180 | -
SUCR: Sucrose hydrolyzing enzyme | H2O + Sucrose ⇌ D-Fructose + D-Glucose | cytosol | 2.4.1.10, 2.4.1.4, 2.4.1.9 | TMZ1T_RS10180 | -
FRUt3: D-fructose transport in via proton symport (periplasm) | H+ [periplasm] + D-Fructose [periplasm] ⇌ H+ [cytosol] + D-Fructose [cytosol] | several | - | TMZ1T_RS05585 | -
MALTabc: Maltose transport via ABC system | Maltose [extracellular space] + ATP [cytosol] + H2O [cytosol] ⇌ H+ [cytosol] + Maltose [cytosol] + ADP [cytosol] + Phosphate [cytosol] | several | 3.6.3.19 | - | -
ECOAH1: 3-hydroxyacyl-CoA dehydratase (3-hydroxybutanoyl-CoA) | (S)-3-Hydroxybutanoyl-CoA ⇌ H2O + Crotonoyl-CoA | cytosol | 4.2.1.150, 4.2.1.17, 4.2.1.55 | TMZ1T_RS07885 | -
HBCHLR: (3R)-3-Hydroxybutanoyl-CoA hydro-lyase | (R)-3-Hydroxybutyryl-CoA ⇌ H2O + Crotonoyl-CoA | cytosol | 4.2.1.55 | TMZ1T_RS07885 | -
ACOAD1: Acyl-CoA dehydrogenase (butanoyl-CoA) | H+ + NADH + Crotonoyl-CoA ⇌ NAD+ + Butanoyl-CoA | cytosol | 1.3.1.44, 1.3.1.9, 1.3.99.2 | TMZ1T_RS01965 | -
IBTMr: Isobutyryl-CoA mutase | Butanoyl-CoA ⇌ Isobutyryl-CoA | cytosol | 5.4.99.13 | TMZ1T_RS16275 | -
ACOADH2: Acyl CoA dehydrogenase isobutyryl CoA | O2 + 2 Isobutyryl-CoA ⇌ 2 H2O + 2 2-Methylprop-2-enoyl-CoA | cytosol | 1.3.99.2 | - | -
ECOAH12: 3-hydroxyacyl-CoA dehydratase (3-hydroxyisobutyryl-CoA) (mitochondria) | H2O + 2-Methylprop-2-enoyl-CoA ⇌ (S)-3-Hydroxyisobutyryl-CoA | cytosol | 4.2.1.17 | - | -
3HBCOAHL: 3-hydroxyisobutyryl-CoA hydrolase | H2O + (S)-3-Hydroxyisobutyryl-CoA ⇌ H+ + CoA + 3-Hydroxy-2-methylpropanoate | cytosol | 3.1.2.4 | - | -
HACOADr: 3 hydroxyacyl CoA dehydrogenase | NAD+ + 3-Hydroxy-2-methylpropanoate ⇌ H+ + NADH + S Methylmalonate semialdehyde | cytosol | - | TMZ1T_RS03945 | -
FACOAL40It2pp: Fatty-acid--CoA ligase (isobutanoate transport via vectoral Co-A coupling) | H+ [periplasm] + ATP [cytosol] + CoA [cytosol] + Isobutyrate [periplasm] ⇌ H+ [cytosol] + Diphosphate [cytosol] + AMP [cytosol] + Isobutyryl-CoA [cytosol] | several | - | TMZ1T_RS06845 | -
FACOAL40t2pp: Fatty-acid--CoA ligase (butanoate transport via vectoral Co-A coupling) | H+ [periplasm] + ATP [cytosol] + Butyrate (n-C4:0) [periplasm] + CoA [cytosol] ⇌ H+ [cytosol] + Butanoyl-CoA [cytosol] + Diphosphate [cytosol] + AMP [cytosol] | several | - | TMZ1T_RS06845 | -
NTPP3: Nucleoside triphosphate pyrophosphorylase (dctp) | DCTP + H2O → H+ + Diphosphate + DCMP | cytosol | 3.6.1.12, 3.6.1.65, 3.6.1.9 | TMZ1T_RS17715 | -
ADADir: Deoxycytidine kinase | ATP + Deoxycytidine ⇌ H+ + ADP + DCMP | cytosol | 2.7.1.145, 2.7.1.213, 2.7.1.74 | - | -
DCMPDA: DCMP deaminase | H+ + DCMP + H2O ⇌ Ammonium + DUMP | cytosol | 3.5.4.12 | - | -
PDX5PS: Pyridoxine 5'-phosphate synthase | NAD+ + O-Phospho-4-hydroxy-L-threonine + 1-deoxy-D-xylulose 5-phosphate → H+ + Phosphate + Pyridoxine 5'-phosphate + 2 H2O + NADH + CO2 | cytosol | - | (TMZ1T_RS07165) and (TMZ1T_RS11435) | -
MAN1PT2: Mannose-1-phosphate guanylyltransferase (GDP) | H+ + D-Mannose 1-phosphate + GDP → Phosphate + GDP-D-mannose | cytosol | 2.7.7.22 | TMZ1T_RS07145 | -
MAN1PT: Mannose 1 phosphate guanylyltransferase | H+ + D-Mannose 1-phosphate + GTP ⇌ GDP-D-mannose + Diphosphate | cytosol | 2.7.7.13 | TMZ1T_RS10570 | -
GDPMNH: GDP-mannose mannosyl hydrolase | GDP-D-mannose + H2O ⇌ H+ + GDP + D-Mannose | cytosol | - | TMZ1T_RS13725 | -
HEX4: Hexokinase (D-mannose:ATP) | ATP + D-Mannose ⇌ H+ + ADP + D-Mannose 6-phosphate | cytosol | 2.7.1.1, 2.7.1.7 | - | -
OMLT: Mannosyl transferase LPS O antigen biosynthesis | GDP-D-mannose + Undecaprenyl-diphosphate-galactose-rhamnose ⇌ H+ + GDP + Undecaprenyl-diphosphate-galactose-rhamnose-mannose | cytosol | - | - | -
NADH5: NADH dehydrogenase (ubiquinone-8 ) | H+ + Ubiquinone-8 + NADH → NAD+ + Ubiquinol-8 | cytosol | - | TMZ1T_RS18030 | -
LCADi: Lactaldehyde dehydrogenase | NAD+ + L-Lactaldehyde + H2O → 2 H+ + L-Lactate + NADH | cytosol | 1.2.1.22 | (TMZ1T_RS14245) or (TMZ1T_RS13680) or (TMZ1T_RS19580) | -
L_LACD2: L-Lactate dehydrogenase (ubiquinone) | Ubiquinone-8 + L-Lactate → Ubiquinol-8 + Pyruvate | cytosol | 1.1.2.3 | (TMZ1T_RS03245) or ((TMZ1T_RS17350) and (TMZ1T_RS17355) and (TMZ1T_RS17360)) | -
L_LACt2rpp: L-lactate reversible transport via proton symport (periplasm) | H+ [periplasm] + L-Lactate [periplasm] ⇌ H+ [cytosol] + L-Lactate [cytosol] | several | - | TMZ1T_RS08465 | -
CYSTL: Cystathionine b-lyase | L-Cystathionine + H2O → Ammonium + Pyruvate + L-Homocysteine | cytosol | 4.4.1.8 | TMZ1T_RS17905 | -
GUAtex: Guanine transport via diffusion (extracellular to periplasm) | Guanine [extracellular space] ⇌ Guanine [periplasm] | several | - | TMZ1T_RS16795 | -
GUAt2pp: Guanine transport in via proton symport (periplasm) | H+ [periplasm] + Guanine [periplasm] → H+ [cytosol] + Guanine [cytosol] | several | - | TMZ1T_RS06575 | -
Htex: Proton transport via diffusion (extracellular to periplasm) | H+ [extracellular space] ⇌ H+ [periplasm] | several | - | TMZ1T_RS16795 | -
H2tex: Hydrogen transport via diffusion (extracellular to periplasm) | Hydrogen [extracellular space] ⇌ Hydrogen [periplasm] | several | - | TMZ1T_RS16795 | -
H2Otex: H2O transport via diffusion (extracellular to periplasm) | H2O [extracellular space] ⇌ H2O [periplasm] | several | - | (TMZ1T_RS08495) or (TMZ1T_RS16795) | -
THD2pp: NAD(P) transhydrogenase (periplasm) | 2 H+ [periplasm] + NADP+ [cytosol] + NADH [cytosol] → 2 H+ [cytosol] + NAD+ [cytosol] + NADPH [cytosol] | several | 1.6.1.1 | (TMZ1T_RS08165) and (TMZ1T_RS08170) | -
ACtex: Acetate transport via diffusion (extracellular to periplasm) | Acetate [extracellular space] ⇌ Acetate [periplasm] | several | - | TMZ1T_RS16795 | -
ACt4pp: Na+/Acetate symport (periplasm) | Sodium [periplasm] + Acetate [periplasm] → Acetate [cytosol] + Sodium [cytosol] | several | - | TMZ1T_RS16795 | -
THRabcpp: L-threonine transport via ABC system (periplasm) | ATP [cytosol] + L-Threonine [periplasm] + H2O [cytosol] → H+ [cytosol] + L-Threonine [cytosol] + ADP [cytosol] + Phosphate [cytosol] | several | - | (TMZ1T_RS11765) and (TMZ1T_RS02735) and (TMZ1T_RS02740) and (TMZ1T_RS02750) and (TMZ1T_RS02925) | -
THRabc: L-threonine transport via ABC system | ATP [cytosol] + H2O [cytosol] + L-Threonine [extracellular space] ⇌ H+ [cytosol] + L-Threonine [cytosol] + ADP [cytosol] + Phosphate [cytosol] | several | - | (TMZ1T_RS15040) and (TMZ1T_RS11775) and (TMZ1T_RS11770) and (TMZ1T_RS11760) and (TMZ1T_RS02920) | -
THRt4: L-threonine via sodium symport | Sodium [extracellular space] + L-Threonine [extracellular space] ⇌ L-Threonine [cytosol] + Sodium [cytosol] | several | - | TMZ1T_RS02555 | -
HYXNtex: Hypoxanthine transport via diffusion (extracellular to periplasm) | Hypoxanthine [extracellular space] ⇌ Hypoxanthine [periplasm] | several | - | TMZ1T_RS16795 | -
ILEtex: L-isoleucine transport via diffusion (extracellular to periplasm) | L-Isoleucine [extracellular space] ⇌ L-Isoleucine [periplasm] | several | - | TMZ1T_RS16795 | -
ILEabcpp: L-isoleucine transport via ABC system (periplasm) | ATP [cytosol] + L-Isoleucine [periplasm] + H2O [cytosol] → H+ [cytosol] + ADP [cytosol] + Phosphate [cytosol] + L-Isoleucine [cytosol] | several | - | (TMZ1T_RS14035) and (TMZ1T_RS11775) and (TMZ1T_RS11770) and (TMZ1T_RS01940) and (TMZ1T_RS01935) | -
ILEDHr: Isoleucine dehydrogenase | NAD+ + L-Isoleucine + H2O ⇌ H+ + Ammonium + NADH + R 2 Oxo 3 methylpentanoate | cytosol | 1.4.1.20, 1.4.1.9 | TMZ1T_RS05080 | -
DHAD3: Dihydroxy acid dehydratase 2 3 dihydroxy 3 methylpentanoate | (R)-2,3-Dihydroxy-3-methylpentanoate ⇌ H2O + R 2 Oxo 3 methylpentanoate | cytosol | - | - | -
ILEabc: L-isoleucine transport via ABC system | ATP [cytosol] + L-Isoleucine [extracellular space] + H2O [cytosol] ⇌ H+ [cytosol] + ADP [cytosol] + Phosphate [cytosol] + L-Isoleucine [cytosol] | several | - | (TMZ1T_RS15040) and (TMZ1T_RS11775) and (TMZ1T_RS11770) and (TMZ1T_RS11760) and (TMZ1T_RS02920) | -
ALAabcpp: L-alanine transport via ABC system (periplasm) | ATP [cytosol] + H2O [cytosol] + L-Alanine [periplasm] → H+ [cytosol] + ADP [cytosol] + Phosphate [cytosol] + L-Alanine [cytosol] | several | - | (TMZ1T_RS02745) and (TMZ1T_RS02735) and (TMZ1T_RS02740) and (TMZ1T_RS02750) and (TMZ1T_RS02925) | -
GLCURtex: D-glucuronat transport via diffusion (extracellular to periplasm) | D-Glucuronate [extracellular space] ⇌ D-Glucuronate [periplasm] | several | - | TMZ1T_RS16795 | -
PItex: Phosphate transport via diffusion (extracellular to periplasm) | Phosphate [extracellular space] ⇌ Phosphate [periplasm] | several | - | TMZ1T_RS16795 | -
PYRtex: Pyruvate transport via diffusion (extracellular to periplasm) | Pyruvate [extracellular space] ⇌ Pyruvate [periplasm] | several | - | TMZ1T_RS16795 | -
SO4tex: Sulfate transport via diffusion (extracellular to periplasm) | Sulfate [extracellular space] ⇌ Sulfate [periplasm] | several | - | TMZ1T_RS16795 | -
SULabcpp: Sulfate transport via ABC system (periplasm) | ATP [cytosol] + H2O [cytosol] + Sulfate [periplasm] → H+ [cytosol] + ADP [cytosol] + Phosphate [cytosol] + Sulfate [cytosol] | several | 3.6.3.25 | (TMZ1T_RS03050) and (TMZ1T_RS03020) and (TMZ1T_RS03025) and (TMZ1T_RS03030) | -
CHOLSH: CHOLINE-SULFATASE-RXN | H2O + Choline sulfate ⇌ H+ + Choline + Sulfate | cytosol | 3.1.6.6 | TMZ1T_RS15665 | -
CHLt2: Choline transport via proton symport | H+ [extracellular space] + Choline [extracellular space] ⇌ H+ [cytosol] + Choline [cytosol] | several | - | - | -
SO4t2: Sulfate transport in via proton symport | H+ [extracellular space] + Sulfate [extracellular space] ⇌ H+ [cytosol] + Sulfate [cytosol] | several | - | (TMZ1T_RS07810) or (TMZ1T_RS08070) | -
SULabc: Sulfate transport via ABC system | ATP [cytosol] + Sulfate [extracellular space] + H2O [cytosol] ⇌ H+ [cytosol] + ADP [cytosol] + Phosphate [cytosol] + Sulfate [cytosol] | several | 3.6.3.25 | TMZ1T_RS08070 | -
TAURtex: Taurine transport via diffusion (extracellular to periplasm) | Taurine [extracellular space] ⇌ Taurine [periplasm] | several | - | TMZ1T_RS16795 | -
TAURabcpp: Taurine transport via ABC system (periplasm) | ATP [cytosol] + H2O [cytosol] + Taurine [periplasm] → H+ [cytosol] + ADP [cytosol] + Phosphate [cytosol] + Taurine [cytosol] | several | 3.6.3.36 | TMZ1T_RS13590 | -
NH4tex: Ammonia transport via diffusion (extracellular to periplasm) | Ammonium [extracellular space] ⇌ Ammonium [periplasm] | several | - | TMZ1T_RS16795 | -
BUTtex: Butyrate transport via diffusion (extracellular to periplasm) | Butyrate (n-C4:0) [extracellular space] ⇌ Butyrate (n-C4:0) [periplasm] | several | - | TMZ1T_RS16795 | -
CO2tex: CO2 transport via diffusion (extracellular to periplasm) | CO2 [extracellular space] ⇌ CO2 [periplasm] | several | - | TMZ1T_RS16795 | -
LEUtex: L-leucine transport via diffusion (extracellular to periplasm) | L-Leucine [extracellular space] ⇌ L-Leucine [periplasm] | several | - | TMZ1T_RS16795 | -
LEUabcpp: L-leucine transport via ABC system (periplasm) | ATP [cytosol] + H2O [cytosol] + L-Leucine [periplasm] → H+ [cytosol] + ADP [cytosol] + Phosphate [cytosol] + L-Leucine [cytosol] | several | - | (TMZ1T_RS02735) and (TMZ1T_RS02740) and (TMZ1T_RS02745) and (TMZ1T_RS02750) | -
LLEUDr: L leucine dehydrogenase | NAD+ + H2O + L-Leucine ⇌ H+ + Ammonium + 4-Methyl-2-oxopentanoate + NADH | cytosol | 1.4.1.9 | TMZ1T_RS05080 | -
4M2OPLOXRD: 4-Methyl-2-oxopentanoate:lipoamide oxidoreductase(decarboxylating and acceptor-2-methylpropanoylating) | H+ + 4-Methyl-2-oxopentanoate + Lipoamide ⇌ CO2 + S-(3-Methylbutanoyl)-dihydrolipoamide | cytosol | 1.2.4.4 | (TMZ1T_RS09755) and (TMZ1T_RS09750) | -
LEUabc: L-leucine transport via ABC system | L-Leucine [extracellular space] + ATP [cytosol] + H2O [cytosol] ⇌ H+ [cytosol] + ADP [cytosol] + Phosphate [cytosol] + L-Leucine [cytosol] | several | - | (TMZ1T_RS15040) and (TMZ1T_RS11775) and (TMZ1T_RS11770) and (TMZ1T_RS11760) and (TMZ1T_RS02920) | -
TSULtex: Thiosulfate transport via diffusion (extracellular to periplasm) | Thiosulfate [extracellular space] ⇌ Thiosulfate [periplasm] | several | - | TMZ1T_RS16795 | -
TSULabcpp: Thiosulfate transport via ABC system (periplasm) | ATP [cytosol] + H2O [cytosol] + Thiosulfate [periplasm] → H+ [cytosol] + ADP [cytosol] + Phosphate [cytosol] + Thiosulfate [cytosol] | several | 3.6.3.25 | (TMZ1T_RS03050) and (TMZ1T_RS03020) and (TMZ1T_RS03025) and (TMZ1T_RS03030) | -
TSULabc: Thiosulfate transport via ABC system | ATP [cytosol] + H2O [cytosol] + Thiosulfate [extracellular space] ⇌ H+ [cytosol] + ADP [cytosol] + Phosphate [cytosol] + Thiosulfate [cytosol] | several | 3.6.3.25 | TMZ1T_RS08070 | -
TETDHpp3: Tetrathionate Dehydrogenase ubiquinone 8 periplasm | Ubiquinol-8 [cytosol] + Tetrathionate [periplasm] ⇌ 2 H+ [periplasm] + Ubiquinone-8 [cytosol] + 2 Thiosulfate [periplasm] | several | - | - | -
VALtex: L-valine transport via diffusion (extracellular to periplasm) | L-Valine [extracellular space] ⇌ L-Valine [periplasm] | several | - | TMZ1T_RS16795 | -
VALabcpp: L-valine transport via ABC system (periplasm) | L-Valine [periplasm] + ATP [cytosol] + H2O [cytosol] → H+ [cytosol] + ADP [cytosol] + Phosphate [cytosol] + L-Valine [cytosol] | several | - | (TMZ1T_RS02745) and (TMZ1T_RS02735) and (TMZ1T_RS02740) and (TMZ1T_RS02750) and (TMZ1T_RS02925) | -
LIPAabcpp: Lipid A transport via ABC system (periplasm) | KDO(2)-lipid (A) [cytosol] + ATP [cytosol] + H2O [cytosol] → H+ [cytosol] + ADP [cytosol] + Phosphate [cytosol] + KDO(2)-lipid (A) [periplasm] | several | - | (TMZ1T_RS03915) or (TMZ1T_RS00345) | -
ETHSO3tex: Ethanesulfonate transport via diffusion (extracellular to periplasm) | Ethanesulfonate [extracellular space] ⇌ Ethanesulfonate [periplasm] | several | - | TMZ1T_RS16795 | -
ETHSO3abcpp: Ethanesulfonate transport via ABC system (periplasm) | ATP [cytosol] + H2O [cytosol] + Ethanesulfonate [periplasm] → H+ [cytosol] + ADP [cytosol] + Phosphate [cytosol] + Ethanesulfonate [cytosol] | several | - | TMZ1T_RS13590 | -
BUTSO3tex: Butanesulfonate transport via diffusion (extracellular to periplasm) | Butanesulfonate [extracellular space] ⇌ Butanesulfonate [periplasm] | several | - | TMZ1T_RS16795 | -
BUTSO3abcpp: Butanesulfonate transport via ABC system (periplasm) | ATP [cytosol] + Butanesulfonate [periplasm] + H2O [cytosol] → H+ [cytosol] + ADP [cytosol] + Phosphate [cytosol] + Butanesulfonate [cytosol] | several | - | TMZ1T_RS13590 | -
SULFACtex: Sulfoaceate transport via diffusion (extracellular to periplasm) | Sulfoacetate [extracellular space] ⇌ Sulfoacetate [periplasm] | several | - | TMZ1T_RS16795 | -
SULFACabcpp: Sulfoacetate transport via ABC system (periplasm) | ATP [cytosol] + H2O [cytosol] + Sulfoacetate [periplasm] → H+ [cytosol] + Sulfoacetate [cytosol] + ADP [cytosol] + Phosphate [cytosol] | several | - | TMZ1T_RS13590 | -
AGM3PA: N-Acetyl-D-glucosamine(anhydrous)N-Acetylmuramyl-tripeptide amidase | N-Acetyl-D-glucosamine(anhydrous)N-Acetylmuramyl-tripeptide + H2O → N-Acetyl-D-glucosamine(anhydrous)N-Acetylmuramic acid + L-alanine-D-glutamate-meso-2,6-diaminoheptanedioate | cytosol | - | TMZ1T_RS05315 | -
SO3tex: Sulfite transport via diffusion (extracellular to periplasm) | Sulfite [extracellular space] ⇌ Sulfite [periplasm] | several | - | TMZ1T_RS16795 | -
AGM4PA: N-Acetyl-D-glucosamine(anhydrous)N-Acetylmuramyl-tetrapeptide amidase | N-Acetyl-D-glucosamine(anhydrous)N-Acetylmuramyl-tetrapeptide + H2O → L-alanine-D-glutamate-meso-2,6-diaminoheptanedioate-D-alanine + N-Acetyl-D-glucosamine(anhydrous)N-Acetylmuramic acid | cytosol | - | TMZ1T_RS05315 | -
ISETACtex: Isethionate transport via diffusion (extracellular to periplasm) | Isethionic acid [extracellular space] ⇌ Isethionic acid [periplasm] | several | - | TMZ1T_RS16795 | -
ISETACabcpp: Isethionate transport via ABC system (periplasm) | Isethionic acid [periplasm] + ATP [cytosol] + H2O [cytosol] → H+ [cytosol] + ADP [cytosol] + Phosphate [cytosol] + Isethionic acid [cytosol] | several | - | TMZ1T_RS13590 | -
AM3PA: Anhydrous-N-Acetylmuramyl-tripeptide amidase | 1,6-anhydrous-N-Acetylmuramyl-tripeptide + H2O → 1,6-anhydrous-N-Acetylmuramate + L-alanine-D-glutamate-meso-2,6-diaminoheptanedioate | cytosol | - | TMZ1T_RS05315 | -
ANHMK: 1,6-anhydrous-N-Acetylmuramate kinase | ATP + H2O + 1,6-anhydrous-N-Acetylmuramate ⇌ H+ + N-acetylmuramate 6-phosphate + ADP | cytosol | - | - | -
ACM6PH: N-acetylmuramate 6-phosphate hydrolase | N-acetylmuramate 6-phosphate + H2O ⇌ N-Acetyl-D-glucosamine 6-phosphate + D-Lactate | cytosol | 4.2.1.126 | - | -
ACGAMPM: Phosphoacetylglucosamine mutase | N-Acetyl-D-glucosamine 6-phosphate ⇌ N-Acetyl-D-glucosamine 1-phosphate | cytosol | 5.4.2.3 | - | -
AMANAPEr: N-acetylmannosamine 6-phosphate epimerase | N-Acetyl-D-mannosamine 6-phosphate ⇌ N-Acetyl-D-glucosamine 6-phosphate | cytosol | 5.1.3.9 | - | -
D_LACt2: D lactate transport via proton sympor | H+ [extracellular space] + D-Lactate [extracellular space] ⇌ H+ [cytosol] + D-Lactate [cytosol] | several | - | TMZ1T_RS08465 | -
MSO3tex: Methanesulfonate transport via diffusion (extracellular to periplasm) | Methanesulfonate [extracellular space] ⇌ Methanesulfonate [periplasm] | several | - | TMZ1T_RS16795 | -
MSO3abcpp: Methanesulfonate transport via ABC system (periplasm) | ATP [cytosol] + H2O [cytosol] + Methanesulfonate [periplasm] → H+ [cytosol] + ADP [cytosol] + Phosphate [cytosol] + Methanesulfonate [cytosol] | several | - | TMZ1T_RS13590 | -
FACOAL80t2pp: Fatty-acid-CoA ligase (octanoate transport via vectoral Co-A coupling) | H+ [periplasm] + ATP [cytosol] + Octanoate (n-C8:0) [periplasm] + CoA [cytosol] → H+ [cytosol] + Octanoyl-CoA (n-C8:0CoA) [cytosol] + Diphosphate [cytosol] + AMP [cytosol] | several | - | (TMZ1T_RS14720) or (TMZ1T_RS01980) or (TMZ1T_RS01955) or (TMZ1T_RS17085) or (TMZ1T_RS03660) | -
FACOAL80: Fatty-acid--CoA ligase (octanoate) | Octanoate (n-C8:0) + ATP + CoA ⇌ Octanoyl-CoA (n-C8:0CoA) + Diphosphate + AMP | cytosol | 6.2.1.3 | (TMZ1T_RS01955) or (TMZ1T_RS14720) or (TMZ1T_RS16245) or (TMZ1T_RS09600) | -
DDCAtexi: Fatty acid (dodecanoate) transport via facilitated irreversible diffusion (extracellular to periplasm) | Dodecanoate (n-C12:0) [extracellular space] → Dodecanoate (n-C12:0) [periplasm] | several | - | TMZ1T_RS03940 | -
FACOAL120t2pp: Fatty-acid-CoA ligase (dodecanoate transport via vectoral Co-A coupling) | H+ [periplasm] + ATP [cytosol] + Dodecanoate (n-C12:0) [periplasm] + CoA [cytosol] → H+ [cytosol] + Dodecanoyl-CoA (n-C12:0CoA) [cytosol] + Diphosphate [cytosol] + AMP [cytosol] | several | - | (TMZ1T_RS14720) or (TMZ1T_RS01980) or (TMZ1T_RS01955) or (TMZ1T_RS17085) or (TMZ1T_RS03660) | -
TTDCAtexi: Tetradecanoate transport via facilitated irreversible diffusion (extracellular to periplasm) | Tetradecanoate (n-C14:0) [extracellular space] → Tetradecanoate (n-C14:0) [periplasm] | several | - | TMZ1T_RS03940 | -
FACOAL140t2pp: Fatty-acid-CoA ligase (tetradecanoate transport via vectoral Co-A coupling) | H+ [periplasm] + ATP [cytosol] + Tetradecanoate (n-C14:0) [periplasm] + CoA [cytosol] → H+ [cytosol] + Tetradecanoyl-CoA (n-C14:0CoA) [cytosol] + Diphosphate [cytosol] + AMP [cytosol] | several | - | (TMZ1T_RS14720) or (TMZ1T_RS01980) or (TMZ1T_RS01955) or (TMZ1T_RS17085) or (TMZ1T_RS03660) | -
HDCAtexi: Hexadecanoate transport via facilitated irreversible diffusion (extracellular to periplasm) | Hexadecanoate (n-C16:0) [extracellular space] → Hexadecanoate (n-C16:0) [periplasm] | several | - | TMZ1T_RS03940 | -
FACOAL160t2pp: Fatty-acid-CoA ligase (hexadecanoate transport via vectoral Co-A coupling) | Hexadecanoate (n-C16:0) [periplasm] + H+ [periplasm] + ATP [cytosol] + CoA [cytosol] → H+ [cytosol] + Diphosphate [cytosol] + Palmitoyl-CoA (n-C16:0CoA) [cytosol] + AMP [cytosol] | several | - | (TMZ1T_RS14720) or (TMZ1T_RS01980) or (TMZ1T_RS01955) or (TMZ1T_RS17085) or (TMZ1T_RS03660) | -
FACOAL60t2pp: Fatty-acid-CoA ligase (hexanoate transport via vectoral Co-A coupling) | H+ [periplasm] + ATP [cytosol] + Hexanoate (n-C6:0) [periplasm] + CoA [cytosol] → H+ [cytosol] + Diphosphate [cytosol] + Hexanoyl-CoA (n-C6:0CoA) [cytosol] + AMP [cytosol] | several | - | (TMZ1T_RS14720) or (TMZ1T_RS01980) or (TMZ1T_RS01955) or (TMZ1T_RS17085) or (TMZ1T_RS03660) | -
ACOAD2: Acyl-CoA dehydrogenase (hexanoyl-CoA) | H+ + Trans-Hex-2-enoyl-CoA + NADH ⇌ NAD+ + Hexanoyl-CoA (n-C6:0CoA) | cytosol | 1.3.1.44 | (TMZ1T_RS01965) or (TMZ1T_RS03925) | -
INDOLEt2pp: Indole transport via proton symport, irreversible (periplasm) | H+ [cytosol] + Indole [cytosol] → H+ [periplasm] + Indole [periplasm] | several | - | ((TMZ1T_RS02445) and (TMZ1T_RS02440)) or ((TMZ1T_RS02445) and (TMZ1T_RS16720) and (TMZ1T_RS02440)) | -
OCDCAtexi: Octadecanoate transport via facilitated irreversible diffusion (extracellular to periplasm) | Octadecanoate (n-C18:0) [extracellular space] → Octadecanoate (n-C18:0) [periplasm] | several | - | TMZ1T_RS03940 | -
FACOAL180t2pp: Fatty-acid-CoA ligase (octadecanoate transport via vectoral Co-A coupling) | H+ [periplasm] + ATP [cytosol] + Octadecanoate (n-C18:0) [periplasm] + CoA [cytosol] → H+ [cytosol] + Diphosphate [cytosol] + Stearoyl-CoA (n-C18:0CoA) [cytosol] + AMP [cytosol] | several | - | (TMZ1T_RS14720) or (TMZ1T_RS01980) or (TMZ1T_RS01955) or (TMZ1T_RS17085) or (TMZ1T_RS03660) | -
OCDCEAtexi: Octadecenoate (n-C18:1) transport via facilitated irreversible diffusion (extracellular to periplasm) | Octadecenoate (n-C18:1) [extracellular space] → Octadecenoate (n-C18:1) [periplasm] | several | - | TMZ1T_RS03940 | -
FACOAL181t2pp: Fatty-acid-CoA ligase (octadecenoate transport via vectoral Co-A coupling) | Octadecenoate (n-C18:1) [periplasm] + H+ [periplasm] + ATP [cytosol] + CoA [cytosol] → H+ [cytosol] + Octadecenoyl-CoA (n-C18:1CoA) [cytosol] + Diphosphate [cytosol] + AMP [cytosol] | several | - | (TMZ1T_RS14720) or (TMZ1T_RS01980) or (TMZ1T_RS01955) or (TMZ1T_RS17085) or (TMZ1T_RS03660) | -
MOBDtex: Molybdate transport via diffusion (extracellular to periplasm) | Molybdate [extracellular space] ⇌ Molybdate [periplasm] | several | - | TMZ1T_RS16795 | -
MOBDabcpp: Molybdate transport via ABC system (periplasm) | ATP [cytosol] + Molybdate [periplasm] + H2O [cytosol] → H+ [cytosol] + ADP [cytosol] + Phosphate [cytosol] + Molybdate [cytosol] | several | 3.6.3.29 | (TMZ1T_RS03050) and (TMZ1T_RS03020) and (TMZ1T_RS03025) and (TMZ1T_RS03030) | -
MOCOS: Molybdenum cofactor synthase | 2 H+ + Adenylated molybdopterin + Molybdate → H2O + Copper + Molybdenum cofactor + AMP | cytosol | - | (TMZ1T_RS07520) or (TMZ1T_RS12025) | -
CU2abcpp: Copper (Cu+2) ABC transporter (periplasm) | ATP [cytosol] + H2O [cytosol] + Copper [cytosol] → H+ [cytosol] + Copper [periplasm] + ADP [cytosol] + Phosphate [cytosol] | several | 3.6.3, 3.6.3.4 | (TMZ1T_RS01280) or (TMZ1T_RS06250) or (TMZ1T_RS10420) or (TMZ1T_RS15615) or (TMZ1T_RS19250) | -
CU2tex: Copper (Cu+2) transport via diffusion (extracellular to periplasm) | Copper [extracellular space] ⇌ Copper [periplasm] | several | - | TMZ1T_RS16795 | -
CU2tpp: Copper transport in via permease (no H+) | Copper [periplasm] → Copper [cytosol] | several | - | TMZ1T_RS05680 | -
MPTS: Molybdopterin synthase | Cyclic pyranopterin monophosphate + Copper + 2 MoaD Protein with thiocarboxylate → 5 H+ + Molybdopterin + 2 MoaD Protein with carboxylate | cytosol | - | (TMZ1T_RS12020) and (TMZ1T_RS12015) | -
MPTSS: Molybdopterin synthase sulfurylase | H+ + ATP + MoaD Protein with carboxylate → MoaD Protein with bound AMP + Diphosphate | cytosol | - | (TMZ1T_RS15930) or (TMZ1T_RS07625) | -
Cut1: Copper export via ATPase | ATP [cytosol] + H2O [cytosol] + Copper [cytosol] ⇌ H+ [cytosol] + Copper [extracellular space] + ADP [cytosol] + Phosphate [cytosol] | several | 3.6.3, 3.6.3.4 | TMZ1T_RS15615 | -
BMOCOS: Bis-molybdenum cofactor synthase | Adenylated molybdopterin + Molybdenum cofactor → Bis-molybdenum cofactor + Copper + AMP | cytosol | - | TMZ1T_RS07520 | -
BMOGDS1: Bis-molybdopterin guanine dinucleotide synthase (single GDP) | H+ + Bis-molybdenum cofactor + GTP → Bis-molybdopterin mono-guanine dinucleotide + Diphosphate | cytosol | - | (TMZ1T_RS18035) or (TMZ1T_RS18020) or (TMZ1T_RS18015) or ((TMZ1T_RS12030) and (TMZ1T_RS18020)) | -
BMOGDS2: Bis-molybdopterin guanine dinucleotide synthase | H+ + Bis-molybdopterin mono-guanine dinucleotide + GTP → Bis-molybdopterin guanine dinucleotide + Diphosphate | cytosol | - | (TMZ1T_RS18035) or (TMZ1T_RS18020) or (TMZ1T_RS18015) or ((TMZ1T_RS12030) and (TMZ1T_RS18020)) or ((TMZ1T_RS18035) and (TMZ1T_RS18020)) | -